Transport, solvent extrusion in an organism or community that the file does not name
Subsystem of P3_G1 (Mvgnu/glyclact), a genome-scale metabolic model of an organism or community that the file does not name. It holds 15 reactions and 11 genes.
The model file names no subsystems; reactions are grouped by the subsystem or pathway that their identifiers have in BiGG, VMH, KEGG or MetaCyc, so a group may be only a fragment of its pathway.

reaction | equation | compartment | EC | gene rule | PMID
Ampicilin  transport out via proton antiport TtgABC system  periplasmexternal | Ampicillin [periplasm] + H+ [periplasm] => Ampicillin [extracellular space] + H+ [cytosol] | several | - | (GNFGEFAM_00498 and GNFGEFAM_00499 and GNFGEFAM_00500) or (GNFGEFAM_03102 and GNFGEFAM_03103 and GNFGEFAM_03104) | -
Chloramphenicol extrusion | Chloramphenicol [cytosol] + H+ [periplasm] => Chloramphenicol [extracellular space] + H+ [cytosol] | several | - | (GNFGEFAM_00498 and GNFGEFAM_00499 and GNFGEFAM_00500) or (GNFGEFAM_03102 and GNFGEFAM_03103 and GNFGEFAM_03104) | -
Formaldehyde extrusion pump | Formaldehyde [cytosol] + H+ [periplasm] => Formaldehyde [extracellular space] + H+ [cytosol] | several | - | GNFGEFAM_00658 and GNFGEFAM_02291 and GNFGEFAM_02292 | -
Formaldehyde extrusion  pp | Formaldehyde [cytosol] + H+ [periplasm] => Formaldehyde [periplasm] + H+ [cytosol] | several | - | GNFGEFAM_01420 | -
Indole transport out via proton antiport  cytosolexternal | H+ [periplasm] + Indole [cytosol] => H+ [cytosol] + Indole [extracellular space] | several | - | (GNFGEFAM_00498 and GNFGEFAM_00499 and GNFGEFAM_00500) or (GNFGEFAM_03102 and GNFGEFAM_03103 and GNFGEFAM_03104) | -
Indole transport out via proton antiport  periplasmexternal | H+ [periplasm] + Indole [periplasm] => H+ [cytosol] + Indole [extracellular space] | several | - | (GNFGEFAM_00498 and GNFGEFAM_00499 and GNFGEFAM_00500) or (GNFGEFAM_03102 and GNFGEFAM_03103 and GNFGEFAM_03104) | -
M xylene  transport out via proton antiport  cytosolexternal | H+ [periplasm] + M-Xylene [cytosol] => H+ [cytosol] + M-Xylene [extracellular space] | several | - | (GNFGEFAM_00498 and GNFGEFAM_00499 and GNFGEFAM_00500) or (GNFGEFAM_03102 and GNFGEFAM_03103 and GNFGEFAM_03104) | -
M xylene transport out via proton antiport  periplasmexternal | H+ [periplasm] + M-Xylene [periplasm] => H+ [cytosol] + M-Xylene [extracellular space] | several | - | (GNFGEFAM_00498 and GNFGEFAM_00499 and GNFGEFAM_00500) or (GNFGEFAM_03102 and GNFGEFAM_03103 and GNFGEFAM_03104) | -
P xylene  transport out via proton antiport  cytosolexternal | H+ [periplasm] + P-methyltoluene [cytosol] => H+ [cytosol] + P-methyltoluene [extracellular space] | several | - | (GNFGEFAM_00498 and GNFGEFAM_00499 and GNFGEFAM_00500) or (GNFGEFAM_03102 and GNFGEFAM_03103 and GNFGEFAM_03104) | -
P xylene transport out via proton antiport  periplasmexternal | H+ [periplasm] + P-methyltoluene [periplasm] => H+ [cytosol] + P-methyltoluene [extracellular space] | several | - | (GNFGEFAM_00498 and GNFGEFAM_00499 and GNFGEFAM_00500) or (GNFGEFAM_03102 and GNFGEFAM_03103 and GNFGEFAM_03104) | -
Toluene  transport out via proton antiport  cytosolexternal | H+ [periplasm] + Toluene [cytosol] => H+ [cytosol] + Toluene [extracellular space] | several | - | (GNFGEFAM_00498 and GNFGEFAM_00499 and GNFGEFAM_00500) or (GNFGEFAM_03102 and GNFGEFAM_03103 and GNFGEFAM_03104) | -
Toluene  transport out via proton antiport  cytosolperiplasm | H+ [periplasm] + Toluene [cytosol] => H+ [cytosol] + Toluene [periplasm] | several | - | GNFGEFAM_01124 | -
Toluene transport out via proton antiport  periplasmexternal | H+ [periplasm] + Toluene [periplasm] => H+ [cytosol] + Toluene [extracellular space] | several | - | (GNFGEFAM_00498 and GNFGEFAM_00499 and GNFGEFAM_00500) or (GNFGEFAM_03102 and GNFGEFAM_03103 and GNFGEFAM_03104) | -
Tetracycline transport via TtgABC  system | H+ [periplasm] + Tetracycline [cytosol] => H+ [cytosol] + Tetracycline [extracellular space] | several | - | (GNFGEFAM_00498 and GNFGEFAM_00499 and GNFGEFAM_00500) or (GNFGEFAM_03102 and GNFGEFAM_03103 and GNFGEFAM_03104) | -
Tetracycline Efflux  MSF | H+ [periplasm] + Tetracycline [cytosol] => H+ [cytosol] + Tetracycline [periplasm] | several | - | GNFGEFAM_01124 | -